Pathway: Metabolic pathways - Alcaligenes faecalis JQ135 (part 1 of 8)
KEGG pathway afq01100
Organism: Alcaligenes faecalis JQ135 (Prokaryotes > Bacteria > Betaproteobacteria > Alcaligenes)
Projected from a reference pathway through KEGG orthologs, so not all of it need apply to this organism.
Class: Pathway map

## Fatty acid biosynthesis, elongation (module M00083, complete in this genome)
(1) Acetyl-[acyl-carrier protein] + Malonyl-[acyl-carrier protein] <=> Acetoacetyl-[acp]. Acetyl-[acyl-carrier protein] + Malonyl-[acyl-carrier protein] <=> Acetoacetyl-[acp] + CO2 + Acyl-carrier protein (R04355, EC 2.3.1.179). Catalysed by 3-oxoacyl-[acyl-carrier-protein] synthase II: fabF (AFA_13110).
(2) Acetoacetyl-[acp] <=> (3R)-3-Hydroxybutanoyl-[acyl-carrier protein]. (3R)-3-Hydroxybutanoyl-[acyl-carrier protein] + NADP+ <=> Acetoacetyl-[acp] + NADPH + H+ (R04533, EC 1.1.1.100). Catalysed by 3-oxoacyl-[acyl-carrier protein] reductase: AFA_00325, fabG (AFA_03415), AFA_05295, AFA_06550, AFA_09120, AFA_10360, fabG (AFA_13120), AFA_17420.
(3) (3R)-3-Hydroxybutanoyl-[acyl-carrier protein] <=> But-2-enoyl-[acyl-carrier protein]. (3R)-3-Hydroxybutanoyl-[acyl-carrier protein] <=> But-2-enoyl-[acyl-carrier protein] + H2O (R04428, EC 4.2.1.59). Catalysed by 3-hydroxyacyl-[acyl-carrier-protein] dehydratase: fabZ (AFA_10170).
(4) But-2-enoyl-[acyl-carrier protein] <=> Butyryl-[acp]. Butyryl-[acp] + NAD+ <=> But-2-enoyl-[acyl-carrier protein] + NADH + H+ (R04429, EC 1.3.1.9). Catalysed by enoyl-[acyl-carrier protein] reductase I: AFA_15225; enoyl-[acyl-carrier protein] reductase II: AFA_08070. Alternatively: Butyryl-[acp] + NADP+ <=> But-2-enoyl-[acyl-carrier protein] + NADPH + H+ (R04430, EC 1.3.1.10). Catalysed by enoyl-[acyl-carrier protein] reductase I: AFA_15225.
(5) Butyryl-[acp] + Malonyl-[acyl-carrier protein] <=> 3-Oxohexanoyl-[acp]. Butyryl-[acp] + Malonyl-[acyl-carrier protein] <=> 3-Oxohexanoyl-[acp] + CO2 + Acyl-carrier protein (R04952, EC 2.3.1.179). Catalysed by 3-oxoacyl-[acyl-carrier-protein] synthase II: fabF.
(6) 3-Oxohexanoyl-[acp] <=> (3R)-3-Hydroxyhexanoyl-[acyl-carrier protein]. (3R)-3-Hydroxyhexanoyl-[acyl-carrier protein] + NADP+ <=> 3-Oxohexanoyl-[acp] + NADPH + H+ (R04953, EC 1.1.1.100). Catalysed by 3-oxoacyl-[acyl-carrier protein] reductase: AFA_00325, fabG, AFA_05295, AFA_06550, AFA_09120, AFA_10360, AFA_17420.
(7) (3R)-3-Hydroxyhexanoyl-[acyl-carrier protein] <=> trans-Hex-2-enoyl-[acp]. (3R)-3-Hydroxyhexanoyl-[acyl-carrier protein] <=> trans-Hex-2-enoyl-[acp] + H2O (R04954, EC 4.2.1.59). Catalysed by 3-hydroxyacyl-[acyl-carrier-protein] dehydratase: fabZ.
(8) trans-Hex-2-enoyl-[acp] <=> Hexanoyl-[acp]. Hexanoyl-[acp] + NAD+ <=> trans-Hex-2-enoyl-[acp] + NADH + H+ (R04955, EC 1.3.1.9). Catalysed by enoyl-[acyl-carrier protein] reductase I: AFA_15225; enoyl-[acyl-carrier protein] reductase II: AFA_08070. Alternatively: Hexanoyl-[acp] + NADP+ <=> trans-Hex-2-enoyl-[acp] + NADPH + H+ (R04956, EC 1.3.1.10). Catalysed by enoyl-[acyl-carrier protein] reductase I: AFA_15225.
(9) Hexanoyl-[acp] + Malonyl-[acyl-carrier protein] <=> 3-Oxooctanoyl-[acp]. Hexanoyl-[acp] + Malonyl-[acyl-carrier protein] <=> 3-Oxooctanoyl-[acp] + CO2 + Acyl-carrier protein (R04957, EC 2.3.1.179). Catalysed by 3-oxoacyl-[acyl-carrier-protein] synthase II: fabF.
(10) 3-Oxooctanoyl-[acp] <=> (3R)-3-Hydroxyoctanoyl-[acyl-carrier protein]. (3R)-3-Hydroxyoctanoyl-[acyl-carrier protein] + NADP+ <=> 3-Oxooctanoyl-[acp] + NADPH + H+ (R04536, EC 1.1.1.100). Catalysed by 3-oxoacyl-[acyl-carrier protein] reductase: AFA_00325, fabG, AFA_05295, AFA_06550, AFA_09120, AFA_10360, AFA_17420.
(11) (3R)-3-Hydroxyoctanoyl-[acyl-carrier protein] <=> trans-Oct-2-enoyl-[acp]. (3R)-3-Hydroxyoctanoyl-[acyl-carrier protein] <=> trans-Oct-2-enoyl-[acp] + H2O (R04537, EC 4.2.1.59). Catalysed by 3-hydroxyacyl-[acyl-carrier-protein] dehydratase: fabZ.
(12) trans-Oct-2-enoyl-[acp] <=> Octanoyl-[acp]. Octanoyl-[acp] + NAD+ <=> trans-Oct-2-enoyl-[acp] + NADH + H+ (R04958, EC 1.3.1.9). Catalysed by enoyl-[acyl-carrier protein] reductase I: AFA_15225; enoyl-[acyl-carrier protein] reductase II: AFA_08070. Alternatively: Octanoyl-[acp] + NADP+ <=> trans-Oct-2-enoyl-[acp] + NADPH + H+ (R04959, EC 1.3.1.10). Catalysed by enoyl-[acyl-carrier protein] reductase I: AFA_15225.
(13) Octanoyl-[acp] + Malonyl-[acyl-carrier protein] <=> 3-Oxodecanoyl-[acp]. Octanoyl-[acp] + Malonyl-[acyl-carrier protein] <=> 3-Oxodecanoyl-[acp] + CO2 + Acyl-carrier protein (R04960, EC 2.3.1.179). Catalysed by 3-oxoacyl-[acyl-carrier-protein] synthase II: fabF.
(14) 3-Oxodecanoyl-[acp] <=> (3R)-3-Hydroxydecanoyl-[acyl-carrier protein]. (3R)-3-Hydroxydecanoyl-[acyl-carrier protein] + NADP+ <=> 3-Oxodecanoyl-[acp] + NADPH (R04534, EC 1.1.1.100). Catalysed by 3-oxoacyl-[acyl-carrier protein] reductase: AFA_00325, fabG, AFA_05295, AFA_06550, AFA_09120, AFA_10360, AFA_17420.
(15) (3R)-3-Hydroxydecanoyl-[acyl-carrier protein] <=> trans-Dec-2-enoyl-[acp]. (3R)-3-Hydroxydecanoyl-[acyl-carrier protein] <=> trans-Dec-2-enoyl-[acp] + H2O (R04535, EC 4.2.1.59). Catalysed by 3-hydroxyacyl-[acyl-carrier-protein] dehydratase: fabZ.
(16) trans-Dec-2-enoyl-[acp] <=> Decanoyl-[acp]. Decanoyl-[acp] + NAD+ <=> trans-Dec-2-enoyl-[acp] + NADH + H+ (R04961, EC 1.3.1.9). Catalysed by enoyl-[acyl-carrier protein] reductase I: AFA_15225; enoyl-[acyl-carrier protein] reductase II: AFA_08070. Alternatively: Decanoyl-[acp] + NADP+ <=> trans-Dec-2-enoyl-[acp] + NADPH + H+ (R04962, EC 1.3.1.10). Catalysed by enoyl-[acyl-carrier protein] reductase I: AFA_15225.
(17) Decanoyl-[acp] + Malonyl-[acyl-carrier protein] <=> 3-Oxododecanoyl-[acp]. Decanoyl-[acp] + Malonyl-[acyl-carrier protein] <=> 3-Oxododecanoyl-[acp] + CO2 + Acyl-carrier protein (R04963, EC 2.3.1.179). Catalysed by 3-oxoacyl-[acyl-carrier-protein] synthase II: fabF.
(18) 3-Oxododecanoyl-[acp] <=> (3R)-3-Hydroxydodecanoyl-[acyl-carrier protein]. (3R)-3-Hydroxydodecanoyl-[acyl-carrier protein] + NADP+ <=> 3-Oxododecanoyl-[acp] + NADPH + H+ (R04964, EC 1.1.1.100). Catalysed by 3-oxoacyl-[acyl-carrier protein] reductase: AFA_00325, fabG, AFA_05295, AFA_06550, AFA_09120, AFA_10360, AFA_17420.
(19) (3R)-3-Hydroxydodecanoyl-[acyl-carrier protein] <=> trans-Dodec-2-enoyl-[acp]. (3R)-3-Hydroxydodecanoyl-[acyl-carrier protein] <=> trans-Dodec-2-enoyl-[acp] + H2O (R04965, EC 4.2.1.59). Catalysed by 3-hydroxyacyl-[acyl-carrier-protein] dehydratase: fabZ.
(20) trans-Dodec-2-enoyl-[acp] <=> Dodecanoyl-[acyl-carrier protein]. Dodecanoyl-[acyl-carrier protein] + NAD+ <=> trans-Dodec-2-enoyl-[acp] + NADH + H+ (R04724, EC 1.3.1.9). Catalysed by enoyl-[acyl-carrier protein] reductase I: AFA_15225; enoyl-[acyl-carrier protein] reductase II: AFA_08070. Alternatively: Dodecanoyl-[acyl-carrier protein] + NADP+ <=> trans-Dodec-2-enoyl-[acp] + NADPH + H+ (R04725, EC 1.3.1.10). Catalysed by enoyl-[acyl-carrier protein] reductase I: AFA_15225.
(21) Dodecanoyl-[acyl-carrier protein] + Malonyl-[acyl-carrier protein] <=> 3-Oxotetradecanoyl-[acp]. Dodecanoyl-[acyl-carrier protein] + Malonyl-[acyl-carrier protein] <=> 3-Oxotetradecanoyl-[acp] + CO2 + Acyl-carrier protein (R04726, EC 2.3.1.179). Catalysed by 3-oxoacyl-[acyl-carrier-protein] synthase II: fabF.
(22) 3-Oxotetradecanoyl-[acp] <=> (3R)-3-Hydroxytetradecanoyl-[acyl-carrier protein]. (3R)-3-Hydroxytetradecanoyl-[acyl-carrier protein] + NADP+ <=> 3-Oxotetradecanoyl-[acp] + NADPH + H+ (R04566, EC 1.1.1.100). Catalysed by 3-oxoacyl-[acyl-carrier protein] reductase: AFA_00325, fabG, AFA_05295, AFA_06550, AFA_09120, AFA_10360, AFA_17420.
(23) (3R)-3-Hydroxytetradecanoyl-[acyl-carrier protein] <=> trans-Tetradec-2-enoyl-[acp]. (3R)-3-Hydroxytetradecanoyl-[acyl-carrier protein] <=> trans-Tetradec-2-enoyl-[acp] + H2O (R04568, EC 4.2.1.59). Catalysed by 3-hydroxyacyl-[acyl-carrier-protein] dehydratase: fabZ.
(24) trans-Tetradec-2-enoyl-[acp] <=> Tetradecanoyl-[acp]. Tetradecanoyl-[acp] + NAD+ <=> trans-Tetradec-2-enoyl-[acp] + NADH + H+ (R04966, EC 1.3.1.9). Catalysed by enoyl-[acyl-carrier protein] reductase I: AFA_15225; enoyl-[acyl-carrier protein] reductase II: AFA_08070. Alternatively: Tetradecanoyl-[acp] + NADP+ <=> trans-Tetradec-2-enoyl-[acp] + NADPH + H+ (R04967, EC 1.3.1.10). Catalysed by enoyl-[acyl-carrier protein] reductase I: AFA_15225.
(25) Tetradecanoyl-[acp] + Malonyl-[acyl-carrier protein] <=> 3-Oxohexadecanoyl-[acp]. Tetradecanoyl-[acp] + Malonyl-[acyl-carrier protein] <=> 3-Oxohexadecanoyl-[acp] + CO2 + Acyl-carrier protein (R04968, EC 2.3.1.179). Catalysed by 3-oxoacyl-[acyl-carrier-protein] synthase II: fabF.
(26) 3-Oxohexadecanoyl-[acp] <=> (3R)-3-Hydroxypalmitoyl-[acyl-carrier protein]. (3R)-3-Hydroxypalmitoyl-[acyl-carrier protein] + NADP+ <=> 3-Oxohexadecanoyl-[acp] + NADPH + H+ (R04543, EC 1.1.1.100). Catalysed by 3-oxoacyl-[acyl-carrier protein] reductase: AFA_00325, fabG, AFA_05295, AFA_06550, AFA_09120, AFA_10360, AFA_17420.
(27) (3R)-3-Hydroxypalmitoyl-[acyl-carrier protein] <=> trans-Hexadec-2-enoyl-[acp]. (3R)-3-Hydroxypalmitoyl-[acyl-carrier protein] <=> trans-Hexadec-2-enoyl-[acp] + H2O (R04544, EC 4.2.1.59). Catalysed by 3-hydroxyacyl-[acyl-carrier-protein] dehydratase: fabZ.
(28) trans-Hexadec-2-enoyl-[acp] <=> Hexadecanoyl-[acp]. Hexadecanoyl-[acp] + NAD+ <=> trans-Hexadec-2-enoyl-[acp] + NADH + H+ (R04969, EC 1.3.1.9). Catalysed by enoyl-[acyl-carrier protein] reductase I: AFA_15225; enoyl-[acyl-carrier protein] reductase II: AFA_08070. Alternatively: Hexadecanoyl-[acp] + NADP+ <=> trans-Hexadec-2-enoyl-[acp] + NADPH + H+ (R04970, EC 1.3.1.10). Catalysed by enoyl-[acyl-carrier protein] reductase I: AFA_15225.

## beta-Oxidation (module M00087, complete in this genome)
(1) Palmitoyl-CoA <=> trans-Hexadec-2-enoyl-CoA. Palmitoyl-CoA + FAD <=> trans-Hexadec-2-enoyl-CoA + FADH2 (R01279, EC 1.3.8.7, 1.3.99.-). Catalysed by acyl-CoA dehydrogenase: AFA_02125, AFA_08190; acyl-CoA dehydrogenase: AFA_18155.
(2) trans-Hexadec-2-enoyl-CoA <=> (S)-3-Hydroxyhexadecanoyl-CoA. (S)-3-Hydroxyhexadecanoyl-CoA <=> trans-Hexadec-2-enoyl-CoA + H2O (R04738, EC 4.2.1.17). Catalysed by enoyl-CoA hydratase: AFA_16650; 3-hydroxyacyl-CoA dehydrogenase / enoyl-CoA hydratase / 3-hydroxybutyryl-CoA epimerase: AFA_18165.
(3) (S)-3-Hydroxyhexadecanoyl-CoA <=> 3-Oxopalmitoyl-CoA. (S)-3-Hydroxyhexadecanoyl-CoA + NAD+ <=> 3-Oxopalmitoyl-CoA + NADH + H+ (R04737, EC 1.1.1.35). Catalysed by 3-hydroxyacyl-CoA dehydrogenase / enoyl-CoA hydratase / 3-hydroxybutyryl-CoA epimerase: AFA_18165; 3-hydroxyacyl-CoA dehydrogenase: AFA_17085.
(4) 3-Oxopalmitoyl-CoA <=> Tetradecanoyl-CoA + Acetyl-CoA. Tetradecanoyl-CoA + Acetyl-CoA <=> CoA + 3-Oxopalmitoyl-CoA (R03991, EC 2.3.1.16). Catalysed by acetyl-CoA acyltransferase: AFA_17080.
(5) Tetradecanoyl-CoA <=> trans-Tetradec-2-enoyl-CoA. Tetradecanoyl-CoA + FAD <=> trans-Tetradec-2-enoyl-CoA + FADH2 (R03990, EC 1.3.8.7, 1.3.99.-). Catalysed by acyl-CoA dehydrogenase: AFA_02125, AFA_08190; acyl-CoA dehydrogenase: AFA_18155.
(6) trans-Tetradec-2-enoyl-CoA <=> (S)-3-Hydroxytetradecanoyl-CoA. (S)-3-Hydroxytetradecanoyl-CoA <=> trans-Tetradec-2-enoyl-CoA + H2O (R04740, EC 4.2.1.17). Catalysed by enoyl-CoA hydratase: AFA_16650; 3-hydroxyacyl-CoA dehydrogenase / enoyl-CoA hydratase / 3-hydroxybutyryl-CoA epimerase: AFA_18165.
(7) (S)-3-Hydroxytetradecanoyl-CoA <=> 3-Oxotetradecanoyl-CoA. (S)-3-Hydroxytetradecanoyl-CoA + NAD+ <=> 3-Oxotetradecanoyl-CoA + NADH (R04739, EC 1.1.1.35). Catalysed by 3-hydroxyacyl-CoA dehydrogenase / enoyl-CoA hydratase / 3-hydroxybutyryl-CoA epimerase: AFA_18165; 3-hydroxyacyl-CoA dehydrogenase: AFA_17085.
(8) 3-Oxotetradecanoyl-CoA <=> Lauroyl-CoA + Acetyl-CoA. Lauroyl-CoA + Acetyl-CoA <=> CoA + 3-Oxotetradecanoyl-CoA (R03858, EC 2.3.1.16). Catalysed by acetyl-CoA acyltransferase: AFA_17080.
(9) Lauroyl-CoA <=> 2-trans-Dodecenoyl-CoA. Lauroyl-CoA + FAD <=> 2-trans-Dodecenoyl-CoA + FADH2 (R03857, EC 1.3.8.7, 1.3.99.-). Catalysed by acyl-CoA dehydrogenase: AFA_02125, AFA_08190; acyl-CoA dehydrogenase: AFA_18155.
(10) 2-trans-Dodecenoyl-CoA <=> (S)-3-Hydroxydodecanoyl-CoA. (S)-3-Hydroxydodecanoyl-CoA <=> 2-trans-Dodecenoyl-CoA + H2O (R04170, EC 4.2.1.17). Catalysed by enoyl-CoA hydratase: AFA_16650; 3-hydroxyacyl-CoA dehydrogenase / enoyl-CoA hydratase / 3-hydroxybutyryl-CoA epimerase: AFA_18165.
(11) (S)-3-Hydroxydodecanoyl-CoA <=> 3-Oxododecanoyl-CoA. (S)-3-Hydroxydodecanoyl-CoA + NAD+ <=> 3-Oxododecanoyl-CoA + NADH + H+ (R04741, EC 1.1.1.35). Catalysed by 3-hydroxyacyl-CoA dehydrogenase / enoyl-CoA hydratase / 3-hydroxybutyryl-CoA epimerase: AFA_18165; 3-hydroxyacyl-CoA dehydrogenase: AFA_17085.
(12) 3-Oxododecanoyl-CoA <=> Decanoyl-CoA + Acetyl-CoA. Decanoyl-CoA + Acetyl-CoA <=> CoA + 3-Oxododecanoyl-CoA (R04742, EC 2.3.1.16). Catalysed by acetyl-CoA acyltransferase: AFA_17080.
(13) Decanoyl-CoA <=> trans-Dec-2-enoyl-CoA. Decanoyl-CoA + FAD <=> trans-Dec-2-enoyl-CoA + FADH2 (R04754, EC 1.3.8.7, 1.3.99.-). Catalysed by acyl-CoA dehydrogenase: AFA_02125, AFA_08190; acyl-CoA dehydrogenase: AFA_18155.
(14) trans-Dec-2-enoyl-CoA <=> (S)-Hydroxydecanoyl-CoA. (S)-Hydroxydecanoyl-CoA <=> trans-Dec-2-enoyl-CoA + H2O (R04744, EC 4.2.1.17). Catalysed by enoyl-CoA hydratase: AFA_16650; 3-hydroxyacyl-CoA dehydrogenase / enoyl-CoA hydratase / 3-hydroxybutyryl-CoA epimerase: AFA_18165.
(15) (S)-Hydroxydecanoyl-CoA <=> 3-Oxodecanoyl-CoA. (S)-Hydroxydecanoyl-CoA + NAD+ <=> 3-Oxodecanoyl-CoA + NADH + H+ (R04743, EC 1.1.1.35). Catalysed by 3-hydroxyacyl-CoA dehydrogenase: AFA_17085.
(16) 3-Oxodecanoyl-CoA <=> Octanoyl-CoA + Acetyl-CoA. Octanoyl-CoA + Acetyl-CoA <=> CoA + 3-Oxodecanoyl-CoA (R03778, EC 2.3.1.16). Catalysed by acetyl-CoA acyltransferase: AFA_17080.
(17) Octanoyl-CoA <=> trans-Oct-2-enoyl-CoA. Octanoyl-CoA + FAD <=> trans-Oct-2-enoyl-CoA + FADH2 (R03777, EC 1.3.8.7, 1.3.99.-). Catalysed by acyl-CoA dehydrogenase: AFA_02125, AFA_08190; acyl-CoA dehydrogenase: AFA_18155.
(18) trans-Oct-2-enoyl-CoA <=> (S)-3-Hydroxyoctanoyl-CoA. (S)-3-Hydroxyoctanoyl-CoA <=> trans-Oct-2-enoyl-CoA + H2O (R04746, EC 4.2.1.17). Catalysed by enoyl-CoA hydratase: AFA_16650; 3-hydroxyacyl-CoA dehydrogenase / enoyl-CoA hydratase / 3-hydroxybutyryl-CoA epimerase: AFA_18165.
(19) (S)-3-Hydroxyoctanoyl-CoA <=> 3-Oxooctanoyl-CoA. (S)-3-Hydroxyoctanoyl-CoA + NAD+ <=> 3-Oxooctanoyl-CoA + NADH + H+ (R04745, EC 1.1.1.35). Catalysed by 3-hydroxyacyl-CoA dehydrogenase / enoyl-CoA hydratase / 3-hydroxybutyryl-CoA epimerase: AFA_18165; 3-hydroxyacyl-CoA dehydrogenase: AFA_17085.
(20) 3-Oxooctanoyl-CoA <=> Hexanoyl-CoA + Acetyl-CoA. Hexanoyl-CoA + Acetyl-CoA <=> CoA + 3-Oxooctanoyl-CoA (R04747, EC 2.3.1.16). Catalysed by acetyl-CoA acyltransferase: AFA_17080.
(21) Hexanoyl-CoA <=> trans-Hex-2-enoyl-CoA. Hexanoyl-CoA + FAD <=> trans-Hex-2-enoyl-CoA + FADH2 (R04751, EC 1.3.8.7, 1.3.99.-). Catalysed by acyl-CoA dehydrogenase: AFA_02125, AFA_08190; acyl-CoA dehydrogenase: AFA_18155.
(22) trans-Hex-2-enoyl-CoA <=> (S)-Hydroxyhexanoyl-CoA. (S)-Hydroxyhexanoyl-CoA <=> trans-Hex-2-enoyl-CoA + H2O (R04749, EC 4.2.1.17). Catalysed by enoyl-CoA hydratase: AFA_16650; 3-hydroxyacyl-CoA dehydrogenase / enoyl-CoA hydratase / 3-hydroxybutyryl-CoA epimerase: AFA_18165.
(23) (S)-Hydroxyhexanoyl-CoA <=> 3-Oxohexanoyl-CoA. (S)-Hydroxyhexanoyl-CoA + NAD+ <=> 3-Oxohexanoyl-CoA + NADH + H+ (R04748, EC 1.1.1.35). Catalysed by 3-hydroxyacyl-CoA dehydrogenase / enoyl-CoA hydratase / 3-hydroxybutyryl-CoA epimerase: AFA_18165; 3-hydroxyacyl-CoA dehydrogenase: AFA_17085.
(24) 3-Oxohexanoyl-CoA <=> Butanoyl-CoA + Acetyl-CoA. Acetyl-CoA + Butanoyl-CoA <=> CoA + 3-Oxohexanoyl-CoA (R01177, EC 2.3.1.16, 2.3.1.9). Catalysed by acetyl-CoA C-acetyltransferase: AFA_00680, AFA_10445, AFA_10450, AFA_14015, AFA_18160; acetyl-CoA acyltransferase: AFA_17080.
(25) Butanoyl-CoA <=> Crotonoyl-CoA. Butanoyl-CoA + FAD <=> FADH2 + Crotonoyl-CoA (R01175, EC 1.3.8.7, 1.3.99.-). Catalysed by acyl-CoA dehydrogenase: AFA_02125, AFA_08190; acyl-CoA dehydrogenase: AFA_18155.
(26) Crotonoyl-CoA <=> (S)-3-Hydroxybutanoyl-CoA. (S)-3-Hydroxybutanoyl-CoA <=> Crotonoyl-CoA + H2O (R03026, EC 4.2.1.150, 4.2.1.17). Catalysed by enoyl-CoA hydratase: AFA_16650; short-chain-enoyl-CoA hydratase: AFA_00145; 3-hydroxyacyl-CoA dehydrogenase / enoyl-CoA hydratase / 3-hydroxybutyryl-CoA epimerase: AFA_18165.
(27) (S)-3-Hydroxybutanoyl-CoA <=> Acetoacetyl-CoA. (S)-3-Hydroxybutanoyl-CoA + NAD+ <=> Acetoacetyl-CoA + NADH + H+ (R01975, EC 1.1.1.35). Catalysed by 3-hydroxyacyl-CoA dehydrogenase / enoyl-CoA hydratase / 3-hydroxybutyryl-CoA epimerase: AFA_18165; 3-hydroxyacyl-CoA dehydrogenase: AFA_17085.
(28) Acetoacetyl-CoA <=> Acetyl-CoA. 2 Acetyl-CoA <=> CoA + Acetoacetyl-CoA (R00238, EC 2.3.1.16, 2.3.1.9). Catalysed by acetyl-CoA C-acetyltransferase: AFA_00680, AFA_10445, AFA_10450, AFA_14015, AFA_18160; acetyl-CoA acyltransferase: AFA_17080.

## Citrate cycle (TCA cycle, Krebs cycle) (module M00009, complete in this genome)
(1) Acetyl-CoA + Oxaloacetate <=> Citrate. Citrate + CoA <=> Acetyl-CoA + H2O + Oxaloacetate (R00351, EC 2.3.3.1, 2.3.3.5). Catalysed by citrate synthase: gltA (AFA_04875); 2-methylcitrate synthase: AFA_04815.
(2) Citrate <=> Isocitrate. Citrate <=> cis-Aconitate + H2O (R01325, EC 4.2.1.3). Catalysed by aconitate hydratase 2 / 2-methylisocitrate dehydratase: acnB (AFA_04800); aconitate hydratase A / 2-methylisocitrate dehydratase: acnA (AFA_06510), acnA (AFA_17375). Then: Isocitrate <=> cis-Aconitate + H2O (R01900, EC 4.2.1.3). Catalysed by aconitate hydratase 2 / 2-methylisocitrate dehydratase: acnB; aconitate hydratase A / 2-methylisocitrate dehydratase: acnA. Alternatively: Citrate <=> Isocitrate (R01324, EC 4.2.1.3). Catalysed by aconitate hydratase 2 / 2-methylisocitrate dehydratase: acnB; aconitate hydratase A / 2-methylisocitrate dehydratase: acnA.
(3) Isocitrate <=> 2-Oxoglutarate. Isocitrate + NADP+ <=> Oxalosuccinate + NADPH + H+ (R01899, EC 1.1.1.42). Catalysed by isocitrate dehydrogenase: AFA_13610. Then: Oxalosuccinate <=> 2-Oxoglutarate + CO2 (R00268, EC 1.1.1.42). Catalysed by isocitrate dehydrogenase: AFA_13610. Alternatively: Isocitrate + NADP+ <=> 2-Oxoglutarate + CO2 + NADPH + H+ (R00267, EC 1.1.1.42). Catalysed by isocitrate dehydrogenase: AFA_13610.
(4) 2-Oxoglutarate + Enzyme N6-(lipoyl)lysine => [Dihydrolipoyllysine-residue succinyltransferase] S-succinyldihydrolipoyllysine. 2-Oxoglutarate + Thiamin diphosphate <=> 3-Carboxy-1-hydroxypropyl-ThPP + CO2 (R00621, EC 1.2.4.2). Catalysed by 2-oxoglutarate dehydrogenase E1 component: AFA_04895. Then: 3-Carboxy-1-hydroxypropyl-ThPP + Enzyme N6-(lipoyl)lysine <=> [Dihydrolipoyllysine-residue succinyltransferase] S-succinyldihydrolipoyllysine + Thiamin diphosphate (R03316, EC 1.2.4.2). Catalysed by 2-oxoglutarate dehydrogenase E1 component: AFA_04895. Alternatively: 2-Oxoglutarate + Enzyme N6-(lipoyl)lysine <=> [Dihydrolipoyllysine-residue succinyltransferase] S-succinyldihydrolipoyllysine + CO2 (R01700, EC 1.2.4.2). Catalysed by 2-oxoglutarate dehydrogenase E1 component: AFA_04895.
(5) [Dihydrolipoyllysine-residue succinyltransferase] S-succinyldihydrolipoyllysine => Succinyl-CoA + Enzyme N6-(dihydrolipoyl)lysine. Succinyl-CoA + Enzyme N6-(dihydrolipoyl)lysine <=> CoA + [Dihydrolipoyllysine-residue succinyltransferase] S-succinyldihydrolipoyllysine (R02570, EC 2.3.1.61). Catalysed by 2-oxoglutarate dehydrogenase E2 component (dihydrolipoamide succinyltransferase): AFA_04900.
(6) Enzyme N6-(dihydrolipoyl)lysine <=> Enzyme N6-(lipoyl)lysine. Enzyme N6-(dihydrolipoyl)lysine + NAD+ <=> Enzyme N6-(lipoyl)lysine + NADH + H+ (R07618, EC 1.8.1.4). Catalysed by dihydrolipoyl dehydrogenase: lpdA (AFA_04905), lpdA (AFA_10275), AFA_10330.
(7) Succinyl-CoA <=> Succinate. ATP + Succinate + CoA <=> ADP + Orthophosphate + Succinyl-CoA (R00405, EC 6.2.1.5). Catalysed by succinyl-CoA synthetase alpha subunit: AFA_10990; succinyl-CoA synthetase beta subunit: AFA_10995. Alternatively: Succinyl-CoA + Acetate <=> Acetyl-CoA + Succinate (R10343, EC 2.8.3.18). Catalysed by succinyl-CoA:acetate CoA-transferase: AFA_14710.
(8) Succinate <=> Fumarate. Quinone + Succinate <=> Hydroquinone + Fumarate (R02164, EC 1.3.5.1). Catalysed by succinate dehydrogenase flavoprotein subunit: AFA_04860; succinate dehydrogenase iron-sulfur subunit: sdhB (AFA_04865); succinate dehydrogenase cytochrome b subunit: sdhC (AFA_04850); succinate dehydrogenase membrane anchor subunit: sdhD (AFA_04855).
(9) Fumarate <=> (S)-Malate. (S)-Malate <=> Fumarate + H2O (R01082, EC 4.2.1.2). Catalysed by fumarate hydratase, class I: AFA_03870; fumarate hydratase, class II: fumC (AFA_09455).
(10) (S)-Malate <=> Oxaloacetate. (S)-Malate + NAD+ <=> Oxaloacetate + NADH + H+ (R00342, EC 1.1.1.37). Catalysed by malate dehydrogenase: AFA_04840.

## De novo purine biosynthesis, PRPP + glutamine => IMP (module M00048, complete in this genome)
(1) 5-Phospho-alpha-D-ribose 1-diphosphate + L-Glutamine <=> 5-Phosphoribosylamine. 5-Phosphoribosylamine + Diphosphate + L-Glutamate <=> L-Glutamine + 5-Phospho-alpha-D-ribose 1-diphosphate + H2O (R01072, EC 2.4.2.14). Catalysed by amidophosphoribosyltransferase: AFA_10255.
(2) 5-Phosphoribosylamine <=> 5'-Phosphoribosylglycinamide. ATP + 5-Phosphoribosylamine + Glycine <=> ADP + Orthophosphate + 5'-Phosphoribosylglycinamide (R04144, EC 6.3.4.13). Catalysed by phosphoribosylamine---glycine ligase: AFA_12715.
(3) 5'-Phosphoribosylglycinamide <=> 5'-Phosphoribosyl-N-formylglycinamide. 10-Formyltetrahydrofolate + 5'-Phosphoribosylglycinamide <=> Tetrahydrofolate + 5'-Phosphoribosyl-N-formylglycinamide (R04325, EC 2.1.2.2). Catalysed by phosphoribosylglycinamide formyltransferase 1: AFA_07525. Alternatively: Formate + ATP + 5'-Phosphoribosylglycinamide <=> ADP + Orthophosphate + 5'-Phosphoribosyl-N-formylglycinamide (R06974, EC 6.3.1.21). Catalysed by phosphoribosylglycinamide formyltransferase 2: AFA_09525.
(4) 5'-Phosphoribosyl-N-formylglycinamide <=> 2-(Formamido)-N1-(5'-phosphoribosyl)acetamidine. ATP + 5'-Phosphoribosyl-N-formylglycinamide + L-Glutamine + H2O <=> ADP + Orthophosphate + 2-(Formamido)-N1-(5'-phosphoribosyl)acetamidine + L-Glutamate (R04463, EC 6.3.5.3). Catalysed by phosphoribosylformylglycinamidine synthase: AFA_07830.
(5) 2-(Formamido)-N1-(5'-phosphoribosyl)acetamidine <=> Aminoimidazole ribotide. ATP + 2-(Formamido)-N1-(5'-phosphoribosyl)acetamidine <=> ADP + Orthophosphate + Aminoimidazole ribotide (R04208, EC 6.3.3.1). Catalysed by phosphoribosylformylglycinamidine cyclo-ligase: AFA_03915.
(6) Aminoimidazole ribotide <=> 5-Carboxyamino-1-(5-phospho-D-ribosyl)imidazole. ATP + Aminoimidazole ribotide + HCO3- <=> ADP + Orthophosphate + 5-Carboxyamino-1-(5-phospho-D-ribosyl)imidazole (R07404, EC 6.3.4.18). Catalysed by 5-(carboxyamino)imidazole ribonucleotide synthase: AFA_03440.
(7) 5-Carboxyamino-1-(5-phospho-D-ribosyl)imidazole <=> 1-(5-Phospho-D-ribosyl)-5-amino-4-imidazolecarboxylate (R07405, EC 5.4.99.18). Catalysed by 5-(carboxyamino)imidazole ribonucleotide mutase: purE (AFA_03435).
(8) 1-(5-Phospho-D-ribosyl)-5-amino-4-imidazolecarboxylate <=> 1-(5'-Phosphoribosyl)-5-amino-4-(N-succinocarboxamide)-imidazole. ATP + 1-(5-Phospho-D-ribosyl)-5-amino-4-imidazolecarboxylate + L-Aspartate <=> ADP + Orthophosphate + 1-(5'-Phosphoribosyl)-5-amino-4-(N-succinocarboxamide)-imidazole (R04591, EC 6.3.2.6). Catalysed by phosphoribosylaminoimidazole-succinocarboxamide synthase: AFA_03430.
(9) 1-(5'-Phosphoribosyl)-5-amino-4-(N-succinocarboxamide)-imidazole <=> 1-(5'-Phosphoribosyl)-5-amino-4-imidazolecarboxamide. 1-(5'-Phosphoribosyl)-5-amino-4-(N-succinocarboxamide)-imidazole <=> Fumarate + 1-(5'-Phosphoribosyl)-5-amino-4-imidazolecarboxamide (R04559, EC 4.3.2.2). Catalysed by adenylosuccinate lyase: AFA_12545.
(10) 1-(5'-Phosphoribosyl)-5-amino-4-imidazolecarboxamide <=> 1-(5'-Phosphoribosyl)-5-formamido-4-imidazolecarboxamide. 10-Formyltetrahydrofolate + 1-(5'-Phosphoribosyl)-5-amino-4-imidazolecarboxamide <=> Tetrahydrofolate + 1-(5'-Phosphoribosyl)-5-formamido-4-imidazolecarboxamide (R04560, EC 2.1.2.3). Catalysed by phosphoribosylaminoimidazolecarboxamide formyltransferase / IMP cyclohydrolase: AFA_14445.
(11) 1-(5'-Phosphoribosyl)-5-formamido-4-imidazolecarboxamide <=> IMP. IMP + H2O <=> 1-(5'-Phosphoribosyl)-5-formamido-4-imidazolecarboxamide (R01127, EC 3.5.4.10). Catalysed by phosphoribosylaminoimidazolecarboxamide formyltransferase / IMP cyclohydrolase: AFA_14445.

## Valine/isoleucine biosynthesis, pyruvate => valine / 2-oxobutanoate => isoleucine (module M00019, complete in this genome)
(1) Pyruvate <=> (S)-2-Acetolactate. (S)-2-Acetolactate + CO2 <=> 2 Pyruvate (R00226, EC 2.2.1.6). Catalysed by acetolactate synthase I/II/III large subunit: ilvB (AFA_00615), ilvB (AFA_13500); acetolactate synthase I/III small subunit: AFA_13495.
(2) (S)-2-Acetolactate <=> 3-Hydroxy-3-methyl-2-oxobutanoic acid (R05071, EC 1.1.1.86). Catalysed by ketol-acid reductoisomerase: AFA_00085, AFA_13490.
(3) 3-Hydroxy-3-methyl-2-oxobutanoic acid => (R)-2,3-Dihydroxy-3-methylbutanoate. (R)-2,3-Dihydroxy-3-methylbutanoate + NADP+ <=> 3-Hydroxy-3-methyl-2-oxobutanoic acid + NADPH + H+ (R04440, EC 1.1.1.86). Catalysed by ketol-acid reductoisomerase: AFA_00085, AFA_13490.
- Alternative to steps 2-3: (S)-2-Acetolactate => (R)-2,3-Dihydroxy-3-methylbutanoate. (R)-2,3-Dihydroxy-3-methylbutanoate + NADP+ <=> (S)-2-Acetolactate + NADPH + H+ (R04439, EC 1.1.1.86). Catalysed by ketol-acid reductoisomerase: AFA_00085, AFA_13490.
(4) (R)-2,3-Dihydroxy-3-methylbutanoate <=> 3-Methyl-2-oxobutanoic acid. (R)-2,3-Dihydroxy-3-methylbutanoate <=> 3-Methyl-2-oxobutanoic acid + H2O (R04441, EC 4.2.1.9). Catalysed by dihydroxy-acid dehydratase: AFA_02080, ilvD (AFA_17325).
(5) 3-Methyl-2-oxobutanoic acid <=> L-Valine. L-Valine + 2-Oxoglutarate <=> 3-Methyl-2-oxobutanoic acid + L-Glutamate (R01214, EC 2.6.1.42). Catalysed by branched-chain amino acid aminotransferase: AFA_01595.
(6) New starting compound: 2-Oxobutanoate <=> (S)-2-Aceto-2-hydroxybutanoate. Pyruvate + 2-Oxobutanoate <=> (S)-2-Aceto-2-hydroxybutanoate + CO2 (R08648, EC 2.2.1.6). Catalysed by acetolactate synthase I/II/III large subunit: ilvB; acetolactate synthase I/III small subunit: AFA_13495.
(7) (S)-2-Aceto-2-hydroxybutanoate <=> (R)-3-Hydroxy-3-methyl-2-oxopentanoate (R05069, EC 1.1.1.86). Catalysed by ketol-acid reductoisomerase: AFA_00085, AFA_13490.
(8) (R)-3-Hydroxy-3-methyl-2-oxopentanoate => (R)-2,3-Dihydroxy-3-methylpentanoate. (R)-2,3-Dihydroxy-3-methylpentanoate + NADP+ <=> (R)-3-Hydroxy-3-methyl-2-oxopentanoate + NADPH + H+ (R05068, EC 1.1.1.86). Catalysed by ketol-acid reductoisomerase: AFA_00085, AFA_13490.
(9) (R)-2,3-Dihydroxy-3-methylpentanoate <=> (S)-3-Methyl-2-oxopentanoic acid. (R)-2,3-Dihydroxy-3-methylpentanoate <=> (S)-3-Methyl-2-oxopentanoic acid + H2O (R05070, EC 4.2.1.9). Catalysed by dihydroxy-acid dehydratase: AFA_02080, ilvD.
(10) (S)-3-Methyl-2-oxopentanoic acid <=> L-Isoleucine. L-Isoleucine + 2-Oxoglutarate <=> (S)-3-Methyl-2-oxopentanoic acid + L-Glutamate (R02199, EC 2.6.1.42). Catalysed by branched-chain amino acid aminotransferase: AFA_01595.

## Heme biosynthesis, plants and bacteria, glutamate => heme (module M00121, complete in this genome)
(1) L-Glutamate <=> L-Glutamyl-tRNA(Glu). tRNA(Glu) + L-Glutamate + ATP <=> L-Glutamyl-tRNA(Glu) + Diphosphate + AMP (R05578, EC 6.1.1.17). Catalysed by glutamyl-tRNA synthetase: AFA_15595.
(2) L-Glutamyl-tRNA(Glu) <=> (S)-4-Amino-5-oxopentanoate. L-Glutamyl-tRNA(Glu) + NADPH + H+ <=> (S)-4-Amino-5-oxopentanoate + tRNA(Glu) + NADP+ (R04109, EC 1.2.1.70). Catalysed by glutamyl-tRNA reductase: AFA_16690.
(3) (S)-4-Amino-5-oxopentanoate <=> 5-Aminolevulinate. 5-Aminolevulinate <=> (S)-4-Amino-5-oxopentanoate (R02272, EC 5.4.3.8). Catalysed by glutamate-1-semialdehyde 2,1-aminomutase: hemL (AFA_15745).
(4) 5-Aminolevulinate <=> Porphobilinogen. 2 5-Aminolevulinate <=> Porphobilinogen + 2 H2O (R00036, EC 4.2.1.24). Catalysed by porphobilinogen synthase: AFA_17945.
(5) Porphobilinogen <=> Hydroxymethylbilane. 4 Porphobilinogen + H2O <=> Hydroxymethylbilane + 4 Ammonia (R00084, EC 2.5.1.61). Catalysed by hydroxymethylbilane synthase: AFA_10980.
(6) Hydroxymethylbilane <=> Uroporphyrinogen III. Hydroxymethylbilane <=> Uroporphyrinogen III + H2O (R03165, EC 4.2.1.75). Catalysed by uroporphyrinogen-III synthase: AFA_10975.
(7) Uroporphyrinogen III <=> Coproporphyrinogen III. Uroporphyrinogen III <=> Coproporphyrinogen III + 4 CO2 (R03197, EC 4.1.1.37). Catalysed by uroporphyrinogen decarboxylase: AFA_01740.
(8) Coproporphyrinogen III <=> Protoporphyrinogen IX. Coproporphyrinogen III + Oxygen <=> Protoporphyrinogen IX + 2 CO2 + 2 H2O (R03220, EC 1.3.3.3). Catalysed by coproporphyrinogen III oxidase: AFA_12720. Alternatively: Coproporphyrinogen III + 2 S-Adenosyl-L-methionine <=> Protoporphyrinogen IX + 2 CO2 + 2 L-Methionine + 2 5'-Deoxyadenosine (R06895, EC 1.3.98.3). Catalysed by oxygen-independent coproporphyrinogen III oxidase: hemN (AFA_11110).
(9) Protoporphyrinogen IX <=> Protoporphyrin. Protoporphyrinogen IX + 3 Acceptor <=> Protoporphyrin + 3 Reduced acceptor (R12605, EC 1.3.99.-). Catalysed by protoporphyrinogen IX oxidase: AFA_12865.
(10) Protoporphyrin <=> Heme. Protoporphyrin + Fe2+ <=> Heme + 2 H+ (R00310, EC 4.98.1.1). Catalysed by protoporphyrin/coproporphyrin ferrochelatase: AFA_13770.

## Histidine biosynthesis, PRPP => histidine (module M00026, complete in this genome)
(1) 5-Phospho-alpha-D-ribose 1-diphosphate <=> 1-(5-Phospho-D-ribosyl)-ATP. 1-(5-Phospho-D-ribosyl)-ATP + Diphosphate <=> ATP + 5-Phospho-alpha-D-ribose 1-diphosphate (R01071, EC 2.4.2.17). Catalysed by ATP phosphoribosyltransferase: AFA_17145; ATP phosphoribosyltransferase regulatory subunit: AFA_11535.
(2) 1-(5-Phospho-D-ribosyl)-ATP <=> Phosphoribosyl-AMP. 1-(5-Phospho-D-ribosyl)-ATP + H2O <=> Phosphoribosyl-AMP + Diphosphate (R04035, EC 3.6.1.31). Catalysed by phosphoribosyl-ATP pyrophosphohydrolase: AFA_17180.
(3) Phosphoribosyl-AMP <=> 5-(5-Phospho-D-ribosylaminoformimino)-1-(5-phosphoribosyl)-imidazole-4-carboxamide. Phosphoribosyl-AMP + H2O <=> 5-(5-Phospho-D-ribosylaminoformimino)-1-(5-phosphoribosyl)-imidazole-4-carboxamide (R04037, EC 3.5.4.19). Catalysed by phosphoribosyl-AMP cyclohydrolase: AFA_08040, hisI (AFA_17175).
